1302.83 (emmamglass/Bacterial_Pathogens_GENRE_Database): Glucosinolate biosynthesis
Organism: Streptococcus gordonii
6 reactions and 1 gene.
The model file names no subsystems; reactions are grouped by the subsystem or pathway that their identifiers have in BiGG, VMH, KEGG or MetaCyc, so a group may be only a fragment of its pathway.
Identifiers like ssa:SSA_0980 are KEGG genes, often of other species, which seem to stand in for this genome's matching genes.

1. 2-(2'-methylthio)ethylmalate hydroxymutase, EC 5.4.4.-
   2-(2'-Methylthio)ethylmalate <-> 3-(2'-Methylthio)ethylmalate  (cytosol)
   Genes: ssa:SSA_0980

2. 2-(3'-methylthio)heptylmalate hydroxymutase, EC 5.4.4.-
   2-(7'-Methylthio)heptylmalate <-> 3-(7'-Methylthio)heptylmalate  (cytosol)
   Genes: ssa:SSA_0980

3. 2-(3'-methylthio)butylmalate hydroxymutase, EC 5.4.4.-
   2-(4'-Methylthio)butylmalate <-> 3-(4'-Methylthio)butylmalate  (cytosol)
   Genes: ssa:SSA_0980

4. 2-(3'-methylthio)pentylmalate hydroxymutase, EC 5.4.4.-
   2-(5'-Methylthio)pentylmalate <-> 3-(5'-Methylthio)pentylmalate  (cytosol)
   Genes: ssa:SSA_0980

5. 2-(3'-methylthio)hexylmalate hydroxymutase, EC 5.4.4.-
   2-(6'-Methylthio)hexylmalate <-> 3-(6'-Methylthio)hexylmalate  (cytosol)
   Genes: ssa:SSA_0980

6. 2-(3'-methylthio)propylmalate hydroxymutase, EC 5.4.4.-
   2-(3'-Methylthio)propylmalate <-> 3-(3'-Methylthio)propylmalate  (cytosol)
   Genes: ssa:SSA_0980